One subsystem of EMBL GEMs Clostridium sartagoforme AAU1, a genome-scale metabolic model of Clostridium sartagoforme AAU1: 9 reactions.
The model file names no subsystems; reactions are grouped by the subsystem or pathway that their identifiers have in BiGG, VMH, KEGG or MetaCyc, so a group may be only a fragment of its pathway.

1. FASm220
   3 H+ + (S)-Methylmalonyl-CoA + 2 NADPH + Arachidic acid => CO2 + CoA + H2O + 2 NADP+ + Methyl behenic acid  (cytosol)

2. FASm240
   3 H+ + (S)-Methylmalonyl-CoA + 2 NADPH + Methyl behenic acid => CO2 + CoA + H2O + 2 NADP+ + Dimethyl lignoceric acid  (cytosol)

3. FASm260
   3 H+ + (S)-Methylmalonyl-CoA + 2 NADPH + Dimethyl lignoceric acid => CO2 + CoA + H2O + 2 NADP+ + Tri-methyl hexacosanoate  (cytosol)

4. FASm280
   3 H+ + (S)-Methylmalonyl-CoA + 2 NADPH + Tri-methyl hexacosanoate => CO2 + CoA + H2O + 2 NADP+ + Tetra-methyl octacosanoate  (cytosol)

5. PDIMAS
   2 H+ + 2 Tetra-methyl octacosanoate + Phthiocerol A => 2 H2O + Phthiocerol dimycocerosate A (Mtb)  (cytosol)

6. PREPTHS
   14 H+ + 2 Malonyl-CoA + 2 (S)-Methylmalonyl-CoA + 10 NADPH + Eicosanoyl-ACP (n-C20:0) => 2 CO2 + 4 CoA + 5 H2O + 10 NADP+ + Phthiocerol precursor bound ACP  (cytosol)

7. PREPHACPH
   H2O + Phthiocerol precursor bound ACP => Acyl carrier protein + H+ + Phthiocerol precursor  (cytosol)

8. PHTHDLS
   H+ + Phthiocerol precursor => CO2 + Phthiodolone  (cytosol)

9. PHTHS
   S-Adenosyl-L-methionine + NADPH + Phthiodolone => S-Adenosyl-L-homocysteine + NADP+ + Phthiocerol A  (cytosol)

Subsystem: Membrane Metabolism